Fatty acid synthesis in Mus musculus (part 8 of 9)
Subsystem of Astrocyte with PAP GSMM (SchroederLabWSU/ecMMU1868-TPS), a genome-scale metabolic model of Mus musculus. It holds 1091 reactions and 60 genes.

902. Long-Chain-Fatty-Acid Coenzyme A Ligase (HMR_2976_EXP_7)
   Tricosanoic Acid [endoplasmic_reticulum] + Adenosine Triphosphate [endoplasmic_reticulum] + Coenzyme A [endoplasmic_reticulum] + 9.34967 prot_B1ARG5 [cytoplasm] => Tricosanoyl Coenzyme A [endoplasmic_reticulum] + Adenosine Monophosphate [endoplasmic_reticulum] + Diphosphate [endoplasmic_reticulum]
   Genes: Acsl6

903. Long-Chain-Fatty-Acid Coenzyme A Ligase (HMR_2976_EXP_8)
   Tricosanoic Acid [endoplasmic_reticulum] + Adenosine Triphosphate [endoplasmic_reticulum] + Coenzyme A [endoplasmic_reticulum] + 2457.99 prot_A0A286YCF3 [cytoplasm] => Tricosanoyl Coenzyme A [endoplasmic_reticulum] + Adenosine Monophosphate [endoplasmic_reticulum] + Diphosphate [endoplasmic_reticulum]
   Genes: Acsl5

904. Long-Chain-Fatty-Acid Coenzyme A Ligase (HMR_2977_EXP_1)
   Adenosine Triphosphate [endoplasmic_reticulum] + Coenzyme A [endoplasmic_reticulum] + Lignocerate [endoplasmic_reticulum] + 1.50764 prot_Q9QUJ7 [cytoplasm] => Adenosine Monophosphate [endoplasmic_reticulum] + Diphosphate [endoplasmic_reticulum] + Tetracosanoyl Coenzyme A [endoplasmic_reticulum]
   Genes: Acsl4

905. Long-Chain-Fatty-Acid Coenzyme A Ligase (HMR_2977_EXP_2)
   Adenosine Triphosphate [endoplasmic_reticulum] + Coenzyme A [endoplasmic_reticulum] + Lignocerate [endoplasmic_reticulum] + 324.283 prot_D3YZ56 [cytoplasm] => Adenosine Monophosphate [endoplasmic_reticulum] + Diphosphate [endoplasmic_reticulum] + Tetracosanoyl Coenzyme A [endoplasmic_reticulum]
   Genes: Acsbg1

906. Long-Chain-Fatty-Acid Coenzyme A Ligase (HMR_2977_EXP_3)
   Adenosine Triphosphate [endoplasmic_reticulum] + Coenzyme A [endoplasmic_reticulum] + Lignocerate [endoplasmic_reticulum] + 12.4048 prot_D3Z4I4 [cytoplasm] => Adenosine Monophosphate [endoplasmic_reticulum] + Diphosphate [endoplasmic_reticulum] + Tetracosanoyl Coenzyme A [endoplasmic_reticulum]
   Genes: Acsl3

907. Long-Chain-Fatty-Acid Coenzyme A Ligase (HMR_2977_EXP_4)
   Adenosine Triphosphate [endoplasmic_reticulum] + Coenzyme A [endoplasmic_reticulum] + Lignocerate [endoplasmic_reticulum] + 9.22026 prot_Q2XU92 [cytoplasm] => Adenosine Monophosphate [endoplasmic_reticulum] + Diphosphate [endoplasmic_reticulum] + Tetracosanoyl Coenzyme A [endoplasmic_reticulum]
   Genes: Acsbg2

908. Long-Chain-Fatty-Acid Coenzyme A Ligase (HMR_2977_EXP_5)
   Adenosine Triphosphate [endoplasmic_reticulum] + Coenzyme A [endoplasmic_reticulum] + Lignocerate [endoplasmic_reticulum] + 5.5421 prot_O35488 [cytoplasm] => Adenosine Monophosphate [endoplasmic_reticulum] + Diphosphate [endoplasmic_reticulum] + Tetracosanoyl Coenzyme A [endoplasmic_reticulum]
   Genes: Slc27a2

909. Long-Chain-Fatty-Acid Coenzyme A Ligase (HMR_2977_EXP_6)
   Adenosine Triphosphate [endoplasmic_reticulum] + Coenzyme A [endoplasmic_reticulum] + Lignocerate [endoplasmic_reticulum] + 0.00151309 prot_A0A1B0GRS8 [cytoplasm] => Adenosine Monophosphate [endoplasmic_reticulum] + Diphosphate [endoplasmic_reticulum] + Tetracosanoyl Coenzyme A [endoplasmic_reticulum]
   Genes: Acsl1

910. Long-Chain-Fatty-Acid Coenzyme A Ligase (HMR_2977_EXP_7)
   Adenosine Triphosphate [endoplasmic_reticulum] + Coenzyme A [endoplasmic_reticulum] + Lignocerate [endoplasmic_reticulum] + 9.34967 prot_B1ARG5 [cytoplasm] => Adenosine Monophosphate [endoplasmic_reticulum] + Diphosphate [endoplasmic_reticulum] + Tetracosanoyl Coenzyme A [endoplasmic_reticulum]
   Genes: Acsl6

911. Long-Chain-Fatty-Acid Coenzyme A Ligase (HMR_2977_EXP_8)
   Adenosine Triphosphate [endoplasmic_reticulum] + Coenzyme A [endoplasmic_reticulum] + Lignocerate [endoplasmic_reticulum] + 2184.88 prot_A0A286YCF3 [cytoplasm] => Adenosine Monophosphate [endoplasmic_reticulum] + Diphosphate [endoplasmic_reticulum] + Tetracosanoyl Coenzyme A [endoplasmic_reticulum]
   Genes: Acsl5

912. Long-Chain-Fatty-Acid Coenzyme A Ligase (HMR_2978_EXP_1)
   Adenosine Triphosphate [endoplasmic_reticulum] + Coenzyme A [endoplasmic_reticulum] + Nervonic Acid [endoplasmic_reticulum] + 1.50764 prot_Q9QUJ7 [cytoplasm] => Adenosine Monophosphate [endoplasmic_reticulum] + Cis-15-Tetracosenoyl Coenzyme A [endoplasmic_reticulum] + Diphosphate [endoplasmic_reticulum]
   Genes: Acsl4

913. Long-Chain-Fatty-Acid Coenzyme A Ligase (HMR_2978_EXP_2)
   Adenosine Triphosphate [endoplasmic_reticulum] + Coenzyme A [endoplasmic_reticulum] + Nervonic Acid [endoplasmic_reticulum] + 386.645 prot_D3YZ56 [cytoplasm] => Adenosine Monophosphate [endoplasmic_reticulum] + Cis-15-Tetracosenoyl Coenzyme A [endoplasmic_reticulum] + Diphosphate [endoplasmic_reticulum]
   Genes: Acsbg1

914. Long-Chain-Fatty-Acid Coenzyme A Ligase (HMR_2978_EXP_3)
   Adenosine Triphosphate [endoplasmic_reticulum] + Coenzyme A [endoplasmic_reticulum] + Nervonic Acid [endoplasmic_reticulum] + 14.3669 prot_D3Z4I4 [cytoplasm] => Adenosine Monophosphate [endoplasmic_reticulum] + Cis-15-Tetracosenoyl Coenzyme A [endoplasmic_reticulum] + Diphosphate [endoplasmic_reticulum]
   Genes: Acsl3

915. Long-Chain-Fatty-Acid Coenzyme A Ligase (HMR_2978_EXP_4)
   Adenosine Triphosphate [endoplasmic_reticulum] + Coenzyme A [endoplasmic_reticulum] + Nervonic Acid [endoplasmic_reticulum] + 9.05962 prot_Q2XU92 [cytoplasm] => Adenosine Monophosphate [endoplasmic_reticulum] + Cis-15-Tetracosenoyl Coenzyme A [endoplasmic_reticulum] + Diphosphate [endoplasmic_reticulum]
   Genes: Acsbg2

916. Long-Chain-Fatty-Acid Coenzyme A Ligase (HMR_2978_EXP_5)
   Adenosine Triphosphate [endoplasmic_reticulum] + Coenzyme A [endoplasmic_reticulum] + Nervonic Acid [endoplasmic_reticulum] + 5.5421 prot_O35488 [cytoplasm] => Adenosine Monophosphate [endoplasmic_reticulum] + Cis-15-Tetracosenoyl Coenzyme A [endoplasmic_reticulum] + Diphosphate [endoplasmic_reticulum]
   Genes: Slc27a2

917. Long-Chain-Fatty-Acid Coenzyme A Ligase (HMR_2978_EXP_6)
   Adenosine Triphosphate [endoplasmic_reticulum] + Coenzyme A [endoplasmic_reticulum] + Nervonic Acid [endoplasmic_reticulum] + 0.00151309 prot_A0A1B0GRS8 [cytoplasm] => Adenosine Monophosphate [endoplasmic_reticulum] + Cis-15-Tetracosenoyl Coenzyme A [endoplasmic_reticulum] + Diphosphate [endoplasmic_reticulum]
   Genes: Acsl1

918. Long-Chain-Fatty-Acid Coenzyme A Ligase (HMR_2978_EXP_7)
   Adenosine Triphosphate [endoplasmic_reticulum] + Coenzyme A [endoplasmic_reticulum] + Nervonic Acid [endoplasmic_reticulum] + 9.34967 prot_B1ARG5 [cytoplasm] => Adenosine Monophosphate [endoplasmic_reticulum] + Cis-15-Tetracosenoyl Coenzyme A [endoplasmic_reticulum] + Diphosphate [endoplasmic_reticulum]
   Genes: Acsl6

919. Long-Chain-Fatty-Acid Coenzyme A Ligase (HMR_2978_EXP_8)
   Adenosine Triphosphate [endoplasmic_reticulum] + Coenzyme A [endoplasmic_reticulum] + Nervonic Acid [endoplasmic_reticulum] + 2457.99 prot_A0A286YCF3 [cytoplasm] => Adenosine Monophosphate [endoplasmic_reticulum] + Cis-15-Tetracosenoyl Coenzyme A [endoplasmic_reticulum] + Diphosphate [endoplasmic_reticulum]
   Genes: Acsl5

920. Long-Chain-Fatty-Acid Coenzyme A Ligase (HMR_2979_EXP_1)
   Adenosine Triphosphate [endoplasmic_reticulum] + Coenzyme A [endoplasmic_reticulum] + Cerotic Acid [endoplasmic_reticulum] + 1.50764 prot_Q9QUJ7 [cytoplasm] => Adenosine Monophosphate [endoplasmic_reticulum] + Hexacosanoyl Coenzyme A [endoplasmic_reticulum] + Diphosphate [endoplasmic_reticulum]
   Genes: Acsl4

921. Long-Chain-Fatty-Acid Coenzyme A Ligase (HMR_2979_EXP_2)
   Adenosine Triphosphate [endoplasmic_reticulum] + Coenzyme A [endoplasmic_reticulum] + Cerotic Acid [endoplasmic_reticulum] + 386.645 prot_D3YZ56 [cytoplasm] => Adenosine Monophosphate [endoplasmic_reticulum] + Hexacosanoyl Coenzyme A [endoplasmic_reticulum] + Diphosphate [endoplasmic_reticulum]
   Genes: Acsbg1

922. Long-Chain-Fatty-Acid Coenzyme A Ligase (HMR_2979_EXP_3)
   Adenosine Triphosphate [endoplasmic_reticulum] + Coenzyme A [endoplasmic_reticulum] + Cerotic Acid [endoplasmic_reticulum] + 14.3669 prot_D3Z4I4 [cytoplasm] => Adenosine Monophosphate [endoplasmic_reticulum] + Hexacosanoyl Coenzyme A [endoplasmic_reticulum] + Diphosphate [endoplasmic_reticulum]
   Genes: Acsl3

923. Long-Chain-Fatty-Acid Coenzyme A Ligase (HMR_2979_EXP_4)
   Adenosine Triphosphate [endoplasmic_reticulum] + Coenzyme A [endoplasmic_reticulum] + Cerotic Acid [endoplasmic_reticulum] + 10.7825 prot_Q2XU92 [cytoplasm] => Adenosine Monophosphate [endoplasmic_reticulum] + Hexacosanoyl Coenzyme A [endoplasmic_reticulum] + Diphosphate [endoplasmic_reticulum]
   Genes: Acsbg2

924. Long-Chain-Fatty-Acid Coenzyme A Ligase (HMR_2979_EXP_5)
   Adenosine Triphosphate [endoplasmic_reticulum] + Coenzyme A [endoplasmic_reticulum] + Cerotic Acid [endoplasmic_reticulum] + 5.5421 prot_O35488 [cytoplasm] => Adenosine Monophosphate [endoplasmic_reticulum] + Hexacosanoyl Coenzyme A [endoplasmic_reticulum] + Diphosphate [endoplasmic_reticulum]
   Genes: Slc27a2

925. Long-Chain-Fatty-Acid Coenzyme A Ligase (HMR_2979_EXP_6)
   Adenosine Triphosphate [endoplasmic_reticulum] + Coenzyme A [endoplasmic_reticulum] + Cerotic Acid [endoplasmic_reticulum] + 0.00151309 prot_A0A1B0GRS8 [cytoplasm] => Adenosine Monophosphate [endoplasmic_reticulum] + Hexacosanoyl Coenzyme A [endoplasmic_reticulum] + Diphosphate [endoplasmic_reticulum]
   Genes: Acsl1

926. Long-Chain-Fatty-Acid Coenzyme A Ligase (HMR_2979_EXP_7)
   Adenosine Triphosphate [endoplasmic_reticulum] + Coenzyme A [endoplasmic_reticulum] + Cerotic Acid [endoplasmic_reticulum] + 9.34967 prot_B1ARG5 [cytoplasm] => Adenosine Monophosphate [endoplasmic_reticulum] + Hexacosanoyl Coenzyme A [endoplasmic_reticulum] + Diphosphate [endoplasmic_reticulum]
   Genes: Acsl6

927. Long-Chain-Fatty-Acid Coenzyme A Ligase (HMR_2979_EXP_8)
   Adenosine Triphosphate [endoplasmic_reticulum] + Coenzyme A [endoplasmic_reticulum] + Cerotic Acid [endoplasmic_reticulum] + 2457.99 prot_A0A286YCF3 [cytoplasm] => Adenosine Monophosphate [endoplasmic_reticulum] + Hexacosanoyl Coenzyme A [endoplasmic_reticulum] + Diphosphate [endoplasmic_reticulum]
   Genes: Acsl5

928. Long-Chain-Fatty-Acid Coenzyme A Ligase (HMR_2980_EXP_1)
   17Z-Hexacosenoic Acid [endoplasmic_reticulum] + Adenosine Triphosphate [endoplasmic_reticulum] + Coenzyme A [endoplasmic_reticulum] + 1.50764 prot_Q9QUJ7 [cytoplasm] => 17Z-Hexacosenoyl Coenzyme A [endoplasmic_reticulum] + Adenosine Monophosphate [endoplasmic_reticulum] + Diphosphate [endoplasmic_reticulum]
   Genes: Acsl4

929. Long-Chain-Fatty-Acid Coenzyme A Ligase (HMR_2980_EXP_2)
   17Z-Hexacosenoic Acid [endoplasmic_reticulum] + Adenosine Triphosphate [endoplasmic_reticulum] + Coenzyme A [endoplasmic_reticulum] + 386.645 prot_D3YZ56 [cytoplasm] => 17Z-Hexacosenoyl Coenzyme A [endoplasmic_reticulum] + Adenosine Monophosphate [endoplasmic_reticulum] + Diphosphate [endoplasmic_reticulum]
   Genes: Acsbg1

930. Long-Chain-Fatty-Acid Coenzyme A Ligase (HMR_2980_EXP_3)
   17Z-Hexacosenoic Acid [endoplasmic_reticulum] + Adenosine Triphosphate [endoplasmic_reticulum] + Coenzyme A [endoplasmic_reticulum] + 14.3669 prot_D3Z4I4 [cytoplasm] => 17Z-Hexacosenoyl Coenzyme A [endoplasmic_reticulum] + Adenosine Monophosphate [endoplasmic_reticulum] + Diphosphate [endoplasmic_reticulum]
   Genes: Acsl3

931. Long-Chain-Fatty-Acid Coenzyme A Ligase (HMR_2980_EXP_4)
   17Z-Hexacosenoic Acid [endoplasmic_reticulum] + Adenosine Triphosphate [endoplasmic_reticulum] + Coenzyme A [endoplasmic_reticulum] + 9.07476 prot_Q2XU92 [cytoplasm] => 17Z-Hexacosenoyl Coenzyme A [endoplasmic_reticulum] + Adenosine Monophosphate [endoplasmic_reticulum] + Diphosphate [endoplasmic_reticulum]
   Genes: Acsbg2

932. Long-Chain-Fatty-Acid Coenzyme A Ligase (HMR_2980_EXP_5)
   17Z-Hexacosenoic Acid [endoplasmic_reticulum] + Adenosine Triphosphate [endoplasmic_reticulum] + Coenzyme A [endoplasmic_reticulum] + 5.5421 prot_O35488 [cytoplasm] => 17Z-Hexacosenoyl Coenzyme A [endoplasmic_reticulum] + Adenosine Monophosphate [endoplasmic_reticulum] + Diphosphate [endoplasmic_reticulum]
   Genes: Slc27a2

933. Long-Chain-Fatty-Acid Coenzyme A Ligase (HMR_2980_EXP_6)
   17Z-Hexacosenoic Acid [endoplasmic_reticulum] + Adenosine Triphosphate [endoplasmic_reticulum] + Coenzyme A [endoplasmic_reticulum] + 0.00151309 prot_A0A1B0GRS8 [cytoplasm] => 17Z-Hexacosenoyl Coenzyme A [endoplasmic_reticulum] + Adenosine Monophosphate [endoplasmic_reticulum] + Diphosphate [endoplasmic_reticulum]
   Genes: Acsl1

934. Long-Chain-Fatty-Acid Coenzyme A Ligase (HMR_2980_EXP_7)
   17Z-Hexacosenoic Acid [endoplasmic_reticulum] + Adenosine Triphosphate [endoplasmic_reticulum] + Coenzyme A [endoplasmic_reticulum] + 9.34967 prot_B1ARG5 [cytoplasm] => 17Z-Hexacosenoyl Coenzyme A [endoplasmic_reticulum] + Adenosine Monophosphate [endoplasmic_reticulum] + Diphosphate [endoplasmic_reticulum]
   Genes: Acsl6

935. Long-Chain-Fatty-Acid Coenzyme A Ligase (HMR_2980_EXP_8)
   17Z-Hexacosenoic Acid [endoplasmic_reticulum] + Adenosine Triphosphate [endoplasmic_reticulum] + Coenzyme A [endoplasmic_reticulum] + 2457.99 prot_A0A286YCF3 [cytoplasm] => 17Z-Hexacosenoyl Coenzyme A [endoplasmic_reticulum] + Adenosine Monophosphate [endoplasmic_reticulum] + Diphosphate [endoplasmic_reticulum]
   Genes: Acsl5

936. Long-Chain-Fatty-Acid Coenzyme A Ligase (HMR_2982_EXP_1)
   Adenosine Triphosphate [endoplasmic_reticulum] + Coenzyme A [endoplasmic_reticulum] + 1.50764 prot_Q9QUJ7 [cytoplasm] + Stearidonic Acid C18:4, N-3 [endoplasmic_reticulum] => Adenosine Monophosphate [endoplasmic_reticulum] + Diphosphate [endoplasmic_reticulum] + Stearidonoyl Coenzyme A [endoplasmic_reticulum]
   Genes: Acsl4

937. Long-Chain-Fatty-Acid Coenzyme A Ligase (HMR_2982_EXP_2)
   Adenosine Triphosphate [endoplasmic_reticulum] + Coenzyme A [endoplasmic_reticulum] + 386.645 prot_D3YZ56 [cytoplasm] + Stearidonic Acid C18:4, N-3 [endoplasmic_reticulum] => Adenosine Monophosphate [endoplasmic_reticulum] + Diphosphate [endoplasmic_reticulum] + Stearidonoyl Coenzyme A [endoplasmic_reticulum]
   Genes: Acsbg1

938. Long-Chain-Fatty-Acid Coenzyme A Ligase (HMR_2982_EXP_3)
   Adenosine Triphosphate [endoplasmic_reticulum] + Coenzyme A [endoplasmic_reticulum] + 14.3669 prot_D3Z4I4 [cytoplasm] + Stearidonic Acid C18:4, N-3 [endoplasmic_reticulum] => Adenosine Monophosphate [endoplasmic_reticulum] + Diphosphate [endoplasmic_reticulum] + Stearidonoyl Coenzyme A [endoplasmic_reticulum]
   Genes: Acsl3

939. Long-Chain-Fatty-Acid Coenzyme A Ligase (HMR_2982_EXP_4)
   Adenosine Triphosphate [endoplasmic_reticulum] + Coenzyme A [endoplasmic_reticulum] + 18.044 prot_Q2XU92 [cytoplasm] + Stearidonic Acid C18:4, N-3 [endoplasmic_reticulum] => Adenosine Monophosphate [endoplasmic_reticulum] + Diphosphate [endoplasmic_reticulum] + Stearidonoyl Coenzyme A [endoplasmic_reticulum]
   Genes: Acsbg2

940. Long-Chain-Fatty-Acid Coenzyme A Ligase (HMR_2982_EXP_5)
   Adenosine Triphosphate [endoplasmic_reticulum] + Coenzyme A [endoplasmic_reticulum] + 5.5421 prot_O35488 [cytoplasm] + Stearidonic Acid C18:4, N-3 [endoplasmic_reticulum] => Adenosine Monophosphate [endoplasmic_reticulum] + Diphosphate [endoplasmic_reticulum] + Stearidonoyl Coenzyme A [endoplasmic_reticulum]
   Genes: Slc27a2

941. Long-Chain-Fatty-Acid Coenzyme A Ligase (HMR_2982_EXP_6)
   Adenosine Triphosphate [endoplasmic_reticulum] + Coenzyme A [endoplasmic_reticulum] + 0.00151309 prot_A0A1B0GRS8 [cytoplasm] + Stearidonic Acid C18:4, N-3 [endoplasmic_reticulum] => Adenosine Monophosphate [endoplasmic_reticulum] + Diphosphate [endoplasmic_reticulum] + Stearidonoyl Coenzyme A [endoplasmic_reticulum]
   Genes: Acsl1

942. Long-Chain-Fatty-Acid Coenzyme A Ligase (HMR_2982_EXP_7)
   Adenosine Triphosphate [endoplasmic_reticulum] + Coenzyme A [endoplasmic_reticulum] + 9.34967 prot_B1ARG5 [cytoplasm] + Stearidonic Acid C18:4, N-3 [endoplasmic_reticulum] => Adenosine Monophosphate [endoplasmic_reticulum] + Diphosphate [endoplasmic_reticulum] + Stearidonoyl Coenzyme A [endoplasmic_reticulum]
   Genes: Acsl6

943. Long-Chain-Fatty-Acid Coenzyme A Ligase (HMR_2982_EXP_8)
   Adenosine Triphosphate [endoplasmic_reticulum] + Coenzyme A [endoplasmic_reticulum] + 2457.99 prot_A0A286YCF3 [cytoplasm] + Stearidonic Acid C18:4, N-3 [endoplasmic_reticulum] => Adenosine Monophosphate [endoplasmic_reticulum] + Diphosphate [endoplasmic_reticulum] + Stearidonoyl Coenzyme A [endoplasmic_reticulum]
   Genes: Acsl5

944. Long-Chain-Fatty-Acid Coenzyme A Ligase (HMR_2983_EXP_1)
   Adenosine Triphosphate [endoplasmic_reticulum] + Coenzyme A [endoplasmic_reticulum] + Omega-3-Arachidonic Acid [endoplasmic_reticulum] + 1.50764 prot_Q9QUJ7 [cytoplasm] => Adenosine Monophosphate [endoplasmic_reticulum] + (8Z,11Z,14Z,17Z)-Eicosatetraenoyl Coenzyme A [endoplasmic_reticulum] + Diphosphate [endoplasmic_reticulum]
   Genes: Acsl4

945. Long-Chain-Fatty-Acid Coenzyme A Ligase (HMR_2983_EXP_2)
   Adenosine Triphosphate [endoplasmic_reticulum] + Coenzyme A [endoplasmic_reticulum] + Omega-3-Arachidonic Acid [endoplasmic_reticulum] + 84.8336 prot_D3YZ56 [cytoplasm] => Adenosine Monophosphate [endoplasmic_reticulum] + (8Z,11Z,14Z,17Z)-Eicosatetraenoyl Coenzyme A [endoplasmic_reticulum] + Diphosphate [endoplasmic_reticulum]
   Genes: Acsbg1

946. Long-Chain-Fatty-Acid Coenzyme A Ligase (HMR_2983_EXP_3)
   Adenosine Triphosphate [endoplasmic_reticulum] + Coenzyme A [endoplasmic_reticulum] + Omega-3-Arachidonic Acid [endoplasmic_reticulum] + 3.52128 prot_D3Z4I4 [cytoplasm] => Adenosine Monophosphate [endoplasmic_reticulum] + (8Z,11Z,14Z,17Z)-Eicosatetraenoyl Coenzyme A [endoplasmic_reticulum] + Diphosphate [endoplasmic_reticulum]
   Genes: Acsl3

947. Long-Chain-Fatty-Acid Coenzyme A Ligase (HMR_2983_EXP_4)
   Adenosine Triphosphate [endoplasmic_reticulum] + Coenzyme A [endoplasmic_reticulum] + Omega-3-Arachidonic Acid [endoplasmic_reticulum] + 8.71356 prot_Q2XU92 [cytoplasm] => Adenosine Monophosphate [endoplasmic_reticulum] + (8Z,11Z,14Z,17Z)-Eicosatetraenoyl Coenzyme A [endoplasmic_reticulum] + Diphosphate [endoplasmic_reticulum]
   Genes: Acsbg2

948. Long-Chain-Fatty-Acid Coenzyme A Ligase (HMR_2983_EXP_5)
   Adenosine Triphosphate [endoplasmic_reticulum] + Coenzyme A [endoplasmic_reticulum] + Omega-3-Arachidonic Acid [endoplasmic_reticulum] + 2.59852 prot_O35488 [cytoplasm] => Adenosine Monophosphate [endoplasmic_reticulum] + (8Z,11Z,14Z,17Z)-Eicosatetraenoyl Coenzyme A [endoplasmic_reticulum] + Diphosphate [endoplasmic_reticulum]
   Genes: Slc27a2

949. Long-Chain-Fatty-Acid Coenzyme A Ligase (HMR_2983_EXP_6)
   Adenosine Triphosphate [endoplasmic_reticulum] + Coenzyme A [endoplasmic_reticulum] + Omega-3-Arachidonic Acid [endoplasmic_reticulum] + 0.00135883 prot_A0A1B0GRS8 [cytoplasm] => Adenosine Monophosphate [endoplasmic_reticulum] + (8Z,11Z,14Z,17Z)-Eicosatetraenoyl Coenzyme A [endoplasmic_reticulum] + Diphosphate [endoplasmic_reticulum]
   Genes: Acsl1

950. Long-Chain-Fatty-Acid Coenzyme A Ligase (HMR_2983_EXP_7)
   Adenosine Triphosphate [endoplasmic_reticulum] + Coenzyme A [endoplasmic_reticulum] + Omega-3-Arachidonic Acid [endoplasmic_reticulum] + 1.90886 prot_B1ARG5 [cytoplasm] => Adenosine Monophosphate [endoplasmic_reticulum] + (8Z,11Z,14Z,17Z)-Eicosatetraenoyl Coenzyme A [endoplasmic_reticulum] + Diphosphate [endoplasmic_reticulum]
   Genes: Acsl6

951. Long-Chain-Fatty-Acid Coenzyme A Ligase (HMR_2983_EXP_8)
   Adenosine Triphosphate [endoplasmic_reticulum] + Coenzyme A [endoplasmic_reticulum] + Omega-3-Arachidonic Acid [endoplasmic_reticulum] + 2184.88 prot_A0A286YCF3 [cytoplasm] => Adenosine Monophosphate [endoplasmic_reticulum] + (8Z,11Z,14Z,17Z)-Eicosatetraenoyl Coenzyme A [endoplasmic_reticulum] + Diphosphate [endoplasmic_reticulum]
   Genes: Acsl5

952. Long-Chain-Fatty-Acid Coenzyme A Ligase (HMR_2985_EXP_1)
   Adenosine Triphosphate [endoplasmic_reticulum] + Docosapentaenoic Acid [endoplasmic_reticulum] + Coenzyme A [endoplasmic_reticulum] + 1.11252 prot_Q9QUJ7 [cytoplasm] => Adenosine Monophosphate [endoplasmic_reticulum] + Docosa-7,10,13,16,19-All-Cis-Pentaenoyl Coenzyme A [endoplasmic_reticulum] + Diphosphate [endoplasmic_reticulum]
   Genes: Acsl4

953. Long-Chain-Fatty-Acid Coenzyme A Ligase (HMR_2985_EXP_2)
   Adenosine Triphosphate [endoplasmic_reticulum] + Docosapentaenoic Acid [endoplasmic_reticulum] + Coenzyme A [endoplasmic_reticulum] + 22.4392 prot_D3YZ56 [cytoplasm] => Adenosine Monophosphate [endoplasmic_reticulum] + Docosa-7,10,13,16,19-All-Cis-Pentaenoyl Coenzyme A [endoplasmic_reticulum] + Diphosphate [endoplasmic_reticulum]
   Genes: Acsbg1

954. Long-Chain-Fatty-Acid Coenzyme A Ligase (HMR_2985_EXP_3)
   Adenosine Triphosphate [endoplasmic_reticulum] + Docosapentaenoic Acid [endoplasmic_reticulum] + Coenzyme A [endoplasmic_reticulum] + 2.55479 prot_D3Z4I4 [cytoplasm] => Adenosine Monophosphate [endoplasmic_reticulum] + Docosa-7,10,13,16,19-All-Cis-Pentaenoyl Coenzyme A [endoplasmic_reticulum] + Diphosphate [endoplasmic_reticulum]
   Genes: Acsl3

955. Long-Chain-Fatty-Acid Coenzyme A Ligase (HMR_2985_EXP_4)
   Adenosine Triphosphate [endoplasmic_reticulum] + Docosapentaenoic Acid [endoplasmic_reticulum] + Coenzyme A [endoplasmic_reticulum] + 7.5201 prot_Q2XU92 [cytoplasm] => Adenosine Monophosphate [endoplasmic_reticulum] + Docosa-7,10,13,16,19-All-Cis-Pentaenoyl Coenzyme A [endoplasmic_reticulum] + Diphosphate [endoplasmic_reticulum]
   Genes: Acsbg2

956. Long-Chain-Fatty-Acid Coenzyme A Ligase (HMR_2985_EXP_5)
   Adenosine Triphosphate [endoplasmic_reticulum] + Docosapentaenoic Acid [endoplasmic_reticulum] + Coenzyme A [endoplasmic_reticulum] + 1.64931 prot_O35488 [cytoplasm] => Adenosine Monophosphate [endoplasmic_reticulum] + Docosa-7,10,13,16,19-All-Cis-Pentaenoyl Coenzyme A [endoplasmic_reticulum] + Diphosphate [endoplasmic_reticulum]
   Genes: Slc27a2

957. Long-Chain-Fatty-Acid Coenzyme A Ligase (HMR_2985_EXP_6)
   Adenosine Triphosphate [endoplasmic_reticulum] + Docosapentaenoic Acid [endoplasmic_reticulum] + Coenzyme A [endoplasmic_reticulum] + 0.000915878 prot_A0A1B0GRS8 [cytoplasm] => Adenosine Monophosphate [endoplasmic_reticulum] + Docosa-7,10,13,16,19-All-Cis-Pentaenoyl Coenzyme A [endoplasmic_reticulum] + Diphosphate [endoplasmic_reticulum]
   Genes: Acsl1

958. Long-Chain-Fatty-Acid Coenzyme A Ligase (HMR_2985_EXP_7)
   Adenosine Triphosphate [endoplasmic_reticulum] + Docosapentaenoic Acid [endoplasmic_reticulum] + Coenzyme A [endoplasmic_reticulum] + 1.45574 prot_B1ARG5 [cytoplasm] => Adenosine Monophosphate [endoplasmic_reticulum] + Docosa-7,10,13,16,19-All-Cis-Pentaenoyl Coenzyme A [endoplasmic_reticulum] + Diphosphate [endoplasmic_reticulum]
   Genes: Acsl6

959. Long-Chain-Fatty-Acid Coenzyme A Ligase (HMR_2985_EXP_8)
   Adenosine Triphosphate [endoplasmic_reticulum] + Docosapentaenoic Acid [endoplasmic_reticulum] + Coenzyme A [endoplasmic_reticulum] + 2184.88 prot_A0A286YCF3 [cytoplasm] => Adenosine Monophosphate [endoplasmic_reticulum] + Docosa-7,10,13,16,19-All-Cis-Pentaenoyl Coenzyme A [endoplasmic_reticulum] + Diphosphate [endoplasmic_reticulum]
   Genes: Acsl5

960. Long-Chain-Fatty-Acid Coenzyme A Ligase (HMR_2986_EXP_1)
   Adenosine Triphosphate [endoplasmic_reticulum] + Coenzyme A [endoplasmic_reticulum] + 1.28695 prot_Q9QUJ7 [cytoplasm] + 9Z,12Z,15Z,18Z,21Z-Tetracosapentaenoic Acid [endoplasmic_reticulum] => Adenosine Monophosphate [endoplasmic_reticulum] + Diphosphate [endoplasmic_reticulum] + (9Z,12Z,15Z,18Z,21Z)-Tetracosapentaenoyl Coenzyme A [endoplasmic_reticulum]
   Genes: Acsl4

961. Long-Chain-Fatty-Acid Coenzyme A Ligase (HMR_2986_EXP_2)
   Adenosine Triphosphate [endoplasmic_reticulum] + Coenzyme A [endoplasmic_reticulum] + 39.5779 prot_D3YZ56 [cytoplasm] + 9Z,12Z,15Z,18Z,21Z-Tetracosapentaenoic Acid [endoplasmic_reticulum] => Adenosine Monophosphate [endoplasmic_reticulum] + Diphosphate [endoplasmic_reticulum] + (9Z,12Z,15Z,18Z,21Z)-Tetracosapentaenoyl Coenzyme A [endoplasmic_reticulum]
   Genes: Acsbg1

962. Long-Chain-Fatty-Acid Coenzyme A Ligase (HMR_2986_EXP_3)
   Adenosine Triphosphate [endoplasmic_reticulum] + Coenzyme A [endoplasmic_reticulum] + 2.9574 prot_D3Z4I4 [cytoplasm] + 9Z,12Z,15Z,18Z,21Z-Tetracosapentaenoic Acid [endoplasmic_reticulum] => Adenosine Monophosphate [endoplasmic_reticulum] + Diphosphate [endoplasmic_reticulum] + (9Z,12Z,15Z,18Z,21Z)-Tetracosapentaenoyl Coenzyme A [endoplasmic_reticulum]
   Genes: Acsl3

963. Long-Chain-Fatty-Acid Coenzyme A Ligase (HMR_2986_EXP_4)
   Adenosine Triphosphate [endoplasmic_reticulum] + Coenzyme A [endoplasmic_reticulum] + 8.0459 prot_Q2XU92 [cytoplasm] + 9Z,12Z,15Z,18Z,21Z-Tetracosapentaenoic Acid [endoplasmic_reticulum] => Adenosine Monophosphate [endoplasmic_reticulum] + Diphosphate [endoplasmic_reticulum] + (9Z,12Z,15Z,18Z,21Z)-Tetracosapentaenoyl Coenzyme A [endoplasmic_reticulum]
   Genes: Acsbg2

964. Long-Chain-Fatty-Acid Coenzyme A Ligase (HMR_2986_EXP_5)
   Adenosine Triphosphate [endoplasmic_reticulum] + Coenzyme A [endoplasmic_reticulum] + 2.01545 prot_O35488 [cytoplasm] + 9Z,12Z,15Z,18Z,21Z-Tetracosapentaenoic Acid [endoplasmic_reticulum] => Adenosine Monophosphate [endoplasmic_reticulum] + Diphosphate [endoplasmic_reticulum] + (9Z,12Z,15Z,18Z,21Z)-Tetracosapentaenoyl Coenzyme A [endoplasmic_reticulum]
   Genes: Slc27a2

965. Long-Chain-Fatty-Acid Coenzyme A Ligase (HMR_2986_EXP_6)
   Adenosine Triphosphate [endoplasmic_reticulum] + Coenzyme A [endoplasmic_reticulum] + 0.00110621 prot_A0A1B0GRS8 [cytoplasm] + 9Z,12Z,15Z,18Z,21Z-Tetracosapentaenoic Acid [endoplasmic_reticulum] => Adenosine Monophosphate [endoplasmic_reticulum] + Diphosphate [endoplasmic_reticulum] + (9Z,12Z,15Z,18Z,21Z)-Tetracosapentaenoyl Coenzyme A [endoplasmic_reticulum]
   Genes: Acsl1

966. Long-Chain-Fatty-Acid Coenzyme A Ligase (HMR_2986_EXP_7)
   Adenosine Triphosphate [endoplasmic_reticulum] + Coenzyme A [endoplasmic_reticulum] + 1.67349 prot_B1ARG5 [cytoplasm] + 9Z,12Z,15Z,18Z,21Z-Tetracosapentaenoic Acid [endoplasmic_reticulum] => Adenosine Monophosphate [endoplasmic_reticulum] + Diphosphate [endoplasmic_reticulum] + (9Z,12Z,15Z,18Z,21Z)-Tetracosapentaenoyl Coenzyme A [endoplasmic_reticulum]
   Genes: Acsl6

967. Long-Chain-Fatty-Acid Coenzyme A Ligase (HMR_2986_EXP_8)
   Adenosine Triphosphate [endoplasmic_reticulum] + Coenzyme A [endoplasmic_reticulum] + 2184.88 prot_A0A286YCF3 [cytoplasm] + 9Z,12Z,15Z,18Z,21Z-Tetracosapentaenoic Acid [endoplasmic_reticulum] => Adenosine Monophosphate [endoplasmic_reticulum] + Diphosphate [endoplasmic_reticulum] + (9Z,12Z,15Z,18Z,21Z)-Tetracosapentaenoyl Coenzyme A [endoplasmic_reticulum]
   Genes: Acsl5

968. Long-Chain-Fatty-Acid Coenzyme A Ligase (HMR_2988_EXP_1)
   Adenosine Triphosphate [endoplasmic_reticulum] + Coenzyme A [endoplasmic_reticulum] + Cervonic Acid, C22:6 N-3 [endoplasmic_reticulum] + 1.50764 prot_Q9QUJ7 [cytoplasm] => Adenosine Monophosphate [endoplasmic_reticulum] + Cervonyl Coenzyme A [endoplasmic_reticulum] + Diphosphate [endoplasmic_reticulum]
   Genes: Acsl4

969. Long-Chain-Fatty-Acid Coenzyme A Ligase (HMR_2988_EXP_2)
   Adenosine Triphosphate [endoplasmic_reticulum] + Coenzyme A [endoplasmic_reticulum] + Cervonic Acid, C22:6 N-3 [endoplasmic_reticulum] + 386.645 prot_D3YZ56 [cytoplasm] => Adenosine Monophosphate [endoplasmic_reticulum] + Cervonyl Coenzyme A [endoplasmic_reticulum] + Diphosphate [endoplasmic_reticulum]
   Genes: Acsbg1

970. Long-Chain-Fatty-Acid Coenzyme A Ligase (HMR_2988_EXP_3)
   Adenosine Triphosphate [endoplasmic_reticulum] + Coenzyme A [endoplasmic_reticulum] + Cervonic Acid, C22:6 N-3 [endoplasmic_reticulum] + 14.3669 prot_D3Z4I4 [cytoplasm] => Adenosine Monophosphate [endoplasmic_reticulum] + Cervonyl Coenzyme A [endoplasmic_reticulum] + Diphosphate [endoplasmic_reticulum]
   Genes: Acsl3

971. Long-Chain-Fatty-Acid Coenzyme A Ligase (HMR_2988_EXP_4)
   Adenosine Triphosphate [endoplasmic_reticulum] + Coenzyme A [endoplasmic_reticulum] + Cervonic Acid, C22:6 N-3 [endoplasmic_reticulum] + 18.044 prot_Q2XU92 [cytoplasm] => Adenosine Monophosphate [endoplasmic_reticulum] + Cervonyl Coenzyme A [endoplasmic_reticulum] + Diphosphate [endoplasmic_reticulum]
   Genes: Acsbg2

972. Long-Chain-Fatty-Acid Coenzyme A Ligase (HMR_2988_EXP_5)
   Adenosine Triphosphate [endoplasmic_reticulum] + Coenzyme A [endoplasmic_reticulum] + Cervonic Acid, C22:6 N-3 [endoplasmic_reticulum] + 5.5421 prot_O35488 [cytoplasm] => Adenosine Monophosphate [endoplasmic_reticulum] + Cervonyl Coenzyme A [endoplasmic_reticulum] + Diphosphate [endoplasmic_reticulum]
   Genes: Slc27a2

973. Long-Chain-Fatty-Acid Coenzyme A Ligase (HMR_2988_EXP_6)
   Adenosine Triphosphate [endoplasmic_reticulum] + Coenzyme A [endoplasmic_reticulum] + Cervonic Acid, C22:6 N-3 [endoplasmic_reticulum] + 0.00151309 prot_A0A1B0GRS8 [cytoplasm] => Adenosine Monophosphate [endoplasmic_reticulum] + Cervonyl Coenzyme A [endoplasmic_reticulum] + Diphosphate [endoplasmic_reticulum]
   Genes: Acsl1

974. Long-Chain-Fatty-Acid Coenzyme A Ligase (HMR_2988_EXP_7)
   Adenosine Triphosphate [endoplasmic_reticulum] + Coenzyme A [endoplasmic_reticulum] + Cervonic Acid, C22:6 N-3 [endoplasmic_reticulum] + 9.34967 prot_B1ARG5 [cytoplasm] => Adenosine Monophosphate [endoplasmic_reticulum] + Cervonyl Coenzyme A [endoplasmic_reticulum] + Diphosphate [endoplasmic_reticulum]
   Genes: Acsl6

975. Long-Chain-Fatty-Acid Coenzyme A Ligase (HMR_2988_EXP_8)
   Adenosine Triphosphate [endoplasmic_reticulum] + Coenzyme A [endoplasmic_reticulum] + Cervonic Acid, C22:6 N-3 [endoplasmic_reticulum] + 2457.99 prot_A0A286YCF3 [cytoplasm] => Adenosine Monophosphate [endoplasmic_reticulum] + Cervonyl Coenzyme A [endoplasmic_reticulum] + Diphosphate [endoplasmic_reticulum]
   Genes: Acsl5

976. Long-Chain-Fatty-Acid Coenzyme A Ligase (HMR_2989_EXP_1)
   11Z,14Z,17Z-Eicosatrienoic Acid [endoplasmic_reticulum] + Adenosine Triphosphate [endoplasmic_reticulum] + Coenzyme A [endoplasmic_reticulum] + 1.50764 prot_Q9QUJ7 [cytoplasm] => 11Z,14Z,17Z-Eicosatrienoyl Coenzyme A [endoplasmic_reticulum] + Adenosine Monophosphate [endoplasmic_reticulum] + Diphosphate [endoplasmic_reticulum]
   Genes: Acsl4

977. Long-Chain-Fatty-Acid Coenzyme A Ligase (HMR_2989_EXP_2)
   11Z,14Z,17Z-Eicosatrienoic Acid [endoplasmic_reticulum] + Adenosine Triphosphate [endoplasmic_reticulum] + Coenzyme A [endoplasmic_reticulum] + 386.645 prot_D3YZ56 [cytoplasm] => 11Z,14Z,17Z-Eicosatrienoyl Coenzyme A [endoplasmic_reticulum] + Adenosine Monophosphate [endoplasmic_reticulum] + Diphosphate [endoplasmic_reticulum]
   Genes: Acsbg1

978. Long-Chain-Fatty-Acid Coenzyme A Ligase (HMR_2989_EXP_3)
   11Z,14Z,17Z-Eicosatrienoic Acid [endoplasmic_reticulum] + Adenosine Triphosphate [endoplasmic_reticulum] + Coenzyme A [endoplasmic_reticulum] + 5.75223 prot_D3Z4I4 [cytoplasm] => 11Z,14Z,17Z-Eicosatrienoyl Coenzyme A [endoplasmic_reticulum] + Adenosine Monophosphate [endoplasmic_reticulum] + Diphosphate [endoplasmic_reticulum]
   Genes: Acsl3

979. Long-Chain-Fatty-Acid Coenzyme A Ligase (HMR_2989_EXP_4)
   11Z,14Z,17Z-Eicosatrienoic Acid [endoplasmic_reticulum] + Adenosine Triphosphate [endoplasmic_reticulum] + Coenzyme A [endoplasmic_reticulum] + 11.5556 prot_Q2XU92 [cytoplasm] => 11Z,14Z,17Z-Eicosatrienoyl Coenzyme A [endoplasmic_reticulum] + Adenosine Monophosphate [endoplasmic_reticulum] + Diphosphate [endoplasmic_reticulum]
   Genes: Acsbg2

980. Long-Chain-Fatty-Acid Coenzyme A Ligase (HMR_2989_EXP_5)
   11Z,14Z,17Z-Eicosatrienoic Acid [endoplasmic_reticulum] + Adenosine Triphosphate [endoplasmic_reticulum] + Coenzyme A [endoplasmic_reticulum] + 4.78545 prot_O35488 [cytoplasm] => 11Z,14Z,17Z-Eicosatrienoyl Coenzyme A [endoplasmic_reticulum] + Adenosine Monophosphate [endoplasmic_reticulum] + Diphosphate [endoplasmic_reticulum]
   Genes: Slc27a2

981. Long-Chain-Fatty-Acid Coenzyme A Ligase (HMR_2989_EXP_6)
   11Z,14Z,17Z-Eicosatrienoic Acid [endoplasmic_reticulum] + Adenosine Triphosphate [endoplasmic_reticulum] + Coenzyme A [endoplasmic_reticulum] + 0.00151309 prot_A0A1B0GRS8 [cytoplasm] => 11Z,14Z,17Z-Eicosatrienoyl Coenzyme A [endoplasmic_reticulum] + Adenosine Monophosphate [endoplasmic_reticulum] + Diphosphate [endoplasmic_reticulum]
   Genes: Acsl1

982. Long-Chain-Fatty-Acid Coenzyme A Ligase (HMR_2989_EXP_7)
   11Z,14Z,17Z-Eicosatrienoic Acid [endoplasmic_reticulum] + Adenosine Triphosphate [endoplasmic_reticulum] + Coenzyme A [endoplasmic_reticulum] + 2.75668 prot_B1ARG5 [cytoplasm] => 11Z,14Z,17Z-Eicosatrienoyl Coenzyme A [endoplasmic_reticulum] + Adenosine Monophosphate [endoplasmic_reticulum] + Diphosphate [endoplasmic_reticulum]
   Genes: Acsl6

983. Long-Chain-Fatty-Acid Coenzyme A Ligase (HMR_2989_EXP_8)
   11Z,14Z,17Z-Eicosatrienoic Acid [endoplasmic_reticulum] + Adenosine Triphosphate [endoplasmic_reticulum] + Coenzyme A [endoplasmic_reticulum] + 2457.99 prot_A0A286YCF3 [cytoplasm] => 11Z,14Z,17Z-Eicosatrienoyl Coenzyme A [endoplasmic_reticulum] + Adenosine Monophosphate [endoplasmic_reticulum] + Diphosphate [endoplasmic_reticulum]
   Genes: Acsl5

984. Long-Chain-Fatty-Acid Coenzyme A Ligase (HMR_2990_EXP_1)
   13Z,16Z,19Z-Docosatrienoic Acid [endoplasmic_reticulum] + Adenosine Triphosphate [endoplasmic_reticulum] + Coenzyme A [endoplasmic_reticulum] + 1.50764 prot_Q9QUJ7 [cytoplasm] => 13Z,16Z,19Z-Docosatrienoyl Coenzyme A [endoplasmic_reticulum] + Adenosine Monophosphate [endoplasmic_reticulum] + Diphosphate [endoplasmic_reticulum]
   Genes: Acsl4

985. Long-Chain-Fatty-Acid Coenzyme A Ligase (HMR_2990_EXP_2)
   13Z,16Z,19Z-Docosatrienoic Acid [endoplasmic_reticulum] + Adenosine Triphosphate [endoplasmic_reticulum] + Coenzyme A [endoplasmic_reticulum] + 386.645 prot_D3YZ56 [cytoplasm] => 13Z,16Z,19Z-Docosatrienoyl Coenzyme A [endoplasmic_reticulum] + Adenosine Monophosphate [endoplasmic_reticulum] + Diphosphate [endoplasmic_reticulum]
   Genes: Acsbg1

986. Long-Chain-Fatty-Acid Coenzyme A Ligase (HMR_2990_EXP_3)
   13Z,16Z,19Z-Docosatrienoic Acid [endoplasmic_reticulum] + Adenosine Triphosphate [endoplasmic_reticulum] + Coenzyme A [endoplasmic_reticulum] + 6.40534 prot_D3Z4I4 [cytoplasm] => 13Z,16Z,19Z-Docosatrienoyl Coenzyme A [endoplasmic_reticulum] + Adenosine Monophosphate [endoplasmic_reticulum] + Diphosphate [endoplasmic_reticulum]
   Genes: Acsl3

987. Long-Chain-Fatty-Acid Coenzyme A Ligase (HMR_2990_EXP_4)
   13Z,16Z,19Z-Docosatrienoic Acid [endoplasmic_reticulum] + Adenosine Triphosphate [endoplasmic_reticulum] + Coenzyme A [endoplasmic_reticulum] + 12.4603 prot_Q2XU92 [cytoplasm] => 13Z,16Z,19Z-Docosatrienoyl Coenzyme A [endoplasmic_reticulum] + Adenosine Monophosphate [endoplasmic_reticulum] + Diphosphate [endoplasmic_reticulum]
   Genes: Acsbg2

988. Long-Chain-Fatty-Acid Coenzyme A Ligase (HMR_2990_EXP_5)
   13Z,16Z,19Z-Docosatrienoic Acid [endoplasmic_reticulum] + Adenosine Triphosphate [endoplasmic_reticulum] + Coenzyme A [endoplasmic_reticulum] + 4.92112 prot_O35488 [cytoplasm] => 13Z,16Z,19Z-Docosatrienoyl Coenzyme A [endoplasmic_reticulum] + Adenosine Monophosphate [endoplasmic_reticulum] + Diphosphate [endoplasmic_reticulum]
   Genes: Slc27a2

989. Long-Chain-Fatty-Acid Coenzyme A Ligase (HMR_2990_EXP_6)
   13Z,16Z,19Z-Docosatrienoic Acid [endoplasmic_reticulum] + Adenosine Triphosphate [endoplasmic_reticulum] + Coenzyme A [endoplasmic_reticulum] + 0.00151309 prot_A0A1B0GRS8 [cytoplasm] => 13Z,16Z,19Z-Docosatrienoyl Coenzyme A [endoplasmic_reticulum] + Adenosine Monophosphate [endoplasmic_reticulum] + Diphosphate [endoplasmic_reticulum]
   Genes: Acsl1

990. Long-Chain-Fatty-Acid Coenzyme A Ligase (HMR_2990_EXP_7)
   13Z,16Z,19Z-Docosatrienoic Acid [endoplasmic_reticulum] + Adenosine Triphosphate [endoplasmic_reticulum] + Coenzyme A [endoplasmic_reticulum] + 3.70824 prot_B1ARG5 [cytoplasm] => 13Z,16Z,19Z-Docosatrienoyl Coenzyme A [endoplasmic_reticulum] + Adenosine Monophosphate [endoplasmic_reticulum] + Diphosphate [endoplasmic_reticulum]
   Genes: Acsl6

991. Long-Chain-Fatty-Acid Coenzyme A Ligase (HMR_2990_EXP_8)
   13Z,16Z,19Z-Docosatrienoic Acid [endoplasmic_reticulum] + Adenosine Triphosphate [endoplasmic_reticulum] + Coenzyme A [endoplasmic_reticulum] + 2457.99 prot_A0A286YCF3 [cytoplasm] => 13Z,16Z,19Z-Docosatrienoyl Coenzyme A [endoplasmic_reticulum] + Adenosine Monophosphate [endoplasmic_reticulum] + Diphosphate [endoplasmic_reticulum]
   Genes: Acsl5

992. Long-Chain-Fatty-Acid Coenzyme A Ligase (HMR_2994_EXP_1)
   Adenosine Triphosphate [endoplasmic_reticulum] + Coenzyme A [endoplasmic_reticulum] + Dihomo-Gamma-Linolenate [endoplasmic_reticulum] + 1.50764 prot_Q9QUJ7 [cytoplasm] => Adenosine Monophosphate [endoplasmic_reticulum] + Dihomo-Gamma-Linolenyl Coenzyme A [endoplasmic_reticulum] + Diphosphate [endoplasmic_reticulum]
   Genes: Acsl4

993. Long-Chain-Fatty-Acid Coenzyme A Ligase (HMR_2994_EXP_2)
   Adenosine Triphosphate [endoplasmic_reticulum] + Coenzyme A [endoplasmic_reticulum] + Dihomo-Gamma-Linolenate [endoplasmic_reticulum] + 287.222 prot_D3YZ56 [cytoplasm] => Adenosine Monophosphate [endoplasmic_reticulum] + Dihomo-Gamma-Linolenyl Coenzyme A [endoplasmic_reticulum] + Diphosphate [endoplasmic_reticulum]
   Genes: Acsbg1

994. Long-Chain-Fatty-Acid Coenzyme A Ligase (HMR_2994_EXP_3)
   Adenosine Triphosphate [endoplasmic_reticulum] + Coenzyme A [endoplasmic_reticulum] + Dihomo-Gamma-Linolenate [endoplasmic_reticulum] + 4.08472 prot_D3Z4I4 [cytoplasm] => Adenosine Monophosphate [endoplasmic_reticulum] + Dihomo-Gamma-Linolenyl Coenzyme A [endoplasmic_reticulum] + Diphosphate [endoplasmic_reticulum]
   Genes: Acsl3